Pinene, camphor and geraniol degradation - Anoxybacillus sp. B7M1
KEGG pathway anl00907
Organism: Anoxybacillus sp. B7M1 (Prokaryotes > Bacteria > Bacilli > Anoxybacillus)
Derived from the reference map by orthology, which does not show that the pathway is active here.
Class: Metabolism > Metabolism of terpenoids and polyketides

## Reactions
* 3-Hydroxy-3-(4-methylpent-3-en-1-yl)glutaryl-CoA => 7-Methyl-3-oxo-6-octenoyl-CoA. 3-Hydroxy-3-(4-methylpent-3-en-1-yl)glutaryl-CoA <=> 7-Methyl-3-oxo-6-octenoyl-CoA + Acetate (R08090, EC 4.1.3.4). Catalysed by hydroxymethylglutaryl-CoA lyase: hmgcl (GFC29_1257), yngG (GFC29_1003).
* 7-Methyl-3-oxo-6-octenoyl-CoA => 5-Methylhex-4-enoyl-CoA. 7-Methyl-3-oxo-6-octenoyl-CoA + CoA <=> 5-Methylhex-4-enoyl-CoA + Acetyl-CoA (R08091, EC 2.3.1.16). Catalysed by acetyl-CoA acyltransferase: GFC29_2279, GFC29_514.
* (2E)-5-Methylhexa-2,4-dienoyl-CoA => 3-Hydroxy-5-methylhex-4-enoyl-CoA. (2E)-5-Methylhexa-2,4-dienoyl-CoA + H2O <=> 3-Hydroxy-5-methylhex-4-enoyl-CoA (R08093, EC 4.2.1.17). Catalysed by enoyl-CoA hydratase: GFC29_1207.
* 5-Methyl-3-oxo-4-hexenoyl-CoA => 3-Methylcrotonyl-CoA. 5-Methyl-3-oxo-4-hexenoyl-CoA + CoA <=> 3-Methylcrotonyl-CoA + Acetyl-CoA (R08095, EC 2.3.1.16). Catalysed by acetyl-CoA acyltransferase: GFC29_2279, GFC29_514.
* cis-2-Methyl-5-isopropylhexa-2,5-dienoyl-CoA => 3-Hydroxy-2,6-dimethyl-5-methylene-heptanoyl-CoA. cis-2-Methyl-5-isopropylhexa-2,5-dienoyl-CoA + H2O <=> 3-Hydroxy-2,6-dimethyl-5-methylene-heptanoyl-CoA (R06411, EC 4.2.1.17). Catalysed by enoyl-CoA hydratase: GFC29_1207.
* trans-2-Methyl-5-isopropylhexa-2,5-dienoyl-CoA => 3-Hydroxy-2,6-dimethyl-5-methylene-heptanoyl-CoA. trans-2-Methyl-5-isopropylhexa-2,5-dienoyl-CoA + H2O <=> 3-Hydroxy-2,6-dimethyl-5-methylene-heptanoyl-CoA (R06412, EC 4.2.1.17). Catalysed by enoyl-CoA hydratase: GFC29_1207.
